Terpenoid backbone biosynthesis in Acinetobacter baumannii OIFC143
Subsystem of AGORA2 Acinetobacter baumannii OIFC143, a genome-scale metabolic model of Acinetobacter baumannii OIFC143, version 2.01. It holds 14 reactions and 8 genes.

reaction | equation | compartment | EC | gene rule | PMID
DXPS: 1-deoxy-D-xylulose 5-phosphate synthase | Glyceraldehyde 3-phosphate + H+ + Pyruvate => CO2 + 1-deoxy-D-xylulose 5-phosphate | cytosol | 4.1.3.37 | 903893.3.2130.peg | -
DXPRIr: 1-deoxy-D-xylulose reductoisomerase, reversible | 1-deoxy-D-xylulose 5-phosphate + H+ + NADPH <=> 2-C-methyl-D-erythritol 4-phosphate + NADP+ | cytosol | 1.1.1.267 | ACIN5143_RS21825 | -
MEPCT: 2-C-methyl-D-erythritol 4-phosphate cytidylyltransferase | 2-C-methyl-D-erythritol 4-phosphate + CTP + H+ => 4-(cytidine 5-diphospho)-2-C-methyl-D-erythritol + Diphosphate | cytosol | 2.7.7.60 | ACIN5143_RS13100 | -
CDPMEK: 4-(cytidine 5-diphospho)-2-C-methyl-D-erythritol kinase | 4-(cytidine 5-diphospho)-2-C-methyl-D-erythritol + ATP => 2-phospho-4-(cytidine 5-diphospho)-2-C-methyl-D-erythritol + ADP + H+ | cytosol | 2.7.1.148 | ACIN5143_RS0104410 | -
MECDPS: 2-C-methyl-D-erythritol 2,4-cyclodiphosphate synthase | 2-phospho-4-(cytidine 5-diphospho)-2-C-methyl-D-erythritol => 2-C-methyl-D-erythritol 2,4-cyclodiphosphate + CMP | cytosol | 4.6.1.12 | ACIN5143_RS21770 | -
MECDPDH2: 2C-methyl-D-erythritol 2,4 cyclodiphosphate dehydratase | 2-C-methyl-D-erythritol 2,4-cyclodiphosphate + NADH => 1-hydroxy-2-methyl-2-(E)-butenyl 4-diphosphate + H2O + NAD+ | cytosol | 1.17.7.1 | ACIN5143_RS24640 | -
DMPPS: 1-hydroxy-2-methyl-2-(E)-butenyl 4-diphosphate reductase (dmpp) | 1-hydroxy-2-methyl-2-(E)-butenyl 4-diphosphate + H+ + NADH => Dimethylallyl diphosphate + H2O + NAD+ | cytosol | 1.17.1.2 | ACIN5143_RS15315 | -
DMPPS2r: 4-hydroxy-3-methylbut-2-enyl diphosphate reductase (NADP), reversible | 1-hydroxy-2-methyl-2-(E)-butenyl 4-diphosphate + H+ + NADPH <=> Dimethylallyl diphosphate + H2O + NADP+ | cytosol | 1.17.1.2 | ACIN5143_RS15315 | -
IPDPS: 1-hydroxy-2-methyl-2-(E)-butenyl 4-diphosphate reductase (ipdp) | 1-hydroxy-2-methyl-2-(E)-butenyl 4-diphosphate + H+ + NADH => H2O + Isopentenyl diphosphate + NAD+ | cytosol | 1.17.1.2 | ACIN5143_RS15315 | -
HETT: all-trans-Heptaprenyltransferase | all-trans-Heptaprenyl diphosphate + Isopentenyl diphosphate => all-trans-Octaprenyl diphosphate + Diphosphate | cytosol | 2.5.1.90 | - | -
HEXTT: trans-hexaprenyltranstransferase | all-trans-Hexaprenyl diphosphate + Isopentenyl diphosphate => all-trans-Heptaprenyl diphosphate + Diphosphate | cytosol | 2.5.1.30 | - | -
IPFPHS: Hexaprenyl-pyrophosphate-synthase | Farnesyl diphosphate + 3 Isopentenyl diphosphate => all-trans-Hexaprenyl diphosphate + 3 Diphosphate | cytosol | 2.5.1.83 | - | -
IPDPS2: isopentenyl-diphosphateNAD(P)+ oxidoreductase | 1-hydroxy-2-methyl-2-(E)-butenyl 4-diphosphate + H+ + NADPH => H2O + Isopentenyl diphosphate + NADP+ | cytosol | 1.17.1.2 | ACIN5143_RS15315 | -
SDPNPT: solanesyl-diphosphate:4-hydroxybenzoate nonaprenyltransferase | 4-hydroxybenzoate + all-trans-Nonaprenyl diphosphate; solanesyl diphosphate <=> Nonaprenyl-4-hydroxybenzoate + Diphosphate | cytosol | - | ACIN5143_RS19155 | -

Genes: ACIN5143_RS0104410, ACIN5143_RS15315, ACIN5143_RS21825, 903893.3.2130.peg, ACIN5143_RS24640, ACIN5143_RS21770, ACIN5143_RS13100, ACIN5143_RS19155